Cysteine and methionine metabolism in Rhizorhabdus wittichii RW1
Subsystem of KBase model GCF_000016765.1, a genome-scale metabolic model of Rhizorhabdus wittichii RW1. It holds 19 reactions and 22 genes.
The model file names no subsystems; reactions are grouped by the subsystem or pathway that their identifiers have in BiGG, VMH, KEGG or MetaCyc, so a group may be only a fragment of its pathway.

1. acetyl-CoA:L-serine O-acetyltransferase, EC 2.3.1.30
   Acetyl-CoA + L-Serine -> CoA + O-Acetyl-L-serine  (cytosol)
   Genes: SWIT_RS22355 and SWIT_RS18130

2. O3-acetyl-L-serine:hydrogen-sulfide 2-amino-2-carboxyethyltransferase, EC 2.5.1.47, 2.5.1.65
   H2S + O-Acetyl-L-serine -> Acetate + L-Cysteine  (cytosol)
   Genes: SWIT_RS20000 and SWIT_RS06155

3. O-Acetyl-L-homoserine succinate-lyase (adding cysteine), EC 2.5.1.48
   L-Cysteine + O-Acetyl-L-homoserine <-> Acetate + H+ + Cystathionine  (cytosol)
   Genes: SWIT_RS15935 and SWIT_RS04360

4. L-Cysteine hydrogen-sulfide-lyase (deaminating; pyruvate-forming), EC 4.1.99.1, 4.4.1.1, 4.4.1.28
   H2O + L-Cysteine -> NH3 + Pyruvate + H+ + H2S  (cytosol)
   Genes: SWIT_RS13340 and SWIT_RS19075

5. O4-succinyl-L-homoserine:hydrogen sulfide S-(3-amino-3-carboxypropyl)transferase, EC 2.5.1.-, 2.5.1.48
   H2S + O-Succinyl-L-homoserine -> Succinate + Homocysteine  (cytosol)
   Genes: SWIT_RS06485 and SWIT_RS06095

6. 5-Methyltetrahydropteroyltri-L-glutamate:L-homocysteine S-methyltransferase, EC 2.1.1.14
   Homocysteine + 5-Methyltetrahydropteroyltri-L-glutamate <-> L-Methionine + Tetrahydropteroyltri-L-glutamate  (cytosol)
   Genes: SWIT_RS24180

7. ATP:L-methionine S-adenosyltransferase, EC 2.5.1.6
   H2O + ATP + L-Methionine -> Phosphate + PPi + S-Adenosyl-L-methionine + H+  (cytosol)
   Genes: SWIT_RS17030

8. S-adenosyl-L-methionine carboxy-lyase [(5-deoxy-5-adenosyl)(3-aminopropyl)methylsulfonium-forming], EC 4.1.1.50
   S-Adenosyl-L-methionine + H+ -> CO2 + S-Adenosylmethioninamine  (cytosol)

9. S-Adenosylmethioninamine:putrescine 3-aminopropyltransferase, EC 2.5.1.16
   Putrescine + S-Adenosylmethioninamine -> H+ + 5-Methylthioadenosine + Spermidine  (cytosol)
   Genes: SWIT_RS09850

10. S-methyl-5'-thioadenosine:phosphate S-methyl-5-thio-alpha-D-ribosyl-transferase, EC 2.4.2.28
   Phosphate + 5-Methylthioadenosine <-> Adenine + methylthioribose-1-phosphate  (cytosol)
   Genes: SWIT_RS07050

11. L-methionine:oxidized-thioredoxin S-oxidoreductase, EC 1.8.4.13, 1.8.4.14
   H2O + L-Methionine + trdox <-> L-Methionine S-oxide + trdrd  (cytosol)
   Genes: SWIT_RS00375 and SWIT_RS17955

12. O-acetyl-L-homoserine acetate-lyase (L-homocysteine forming)
   H2S2O3 + O-Acetyl-L-homoserine + trdrd -> Acetate + H+ + Sulfite + Homocysteine + trdox  (cytosol)
   Genes: SWIT_RS06485 and SWIT_RS06095

13. 5-Methyltetrahydrofolate:L-homocysteine S-methyltransferase, EC 2.1.1.13
   Homocysteine + 5-Methyltetrahydrofolate <-> L-Methionine + Tetrahydrofolate  (cytosol)
   Genes: SWIT_RS12145 and SWIT_RS12140

14. 2-keto-4-methylthiobutyrate transamination, EC 2.6.1.5, 2.6.1.57
   L-Glutamate + 4-methylthio 2-oxobutyrate <-> 2-Oxoglutarate + L-Methionine  (cytosol)
   Genes: SWIT_RS23865

15. S-Adenosyl-L-homocysteine hydrolase, EC 3.3.1.1
   H2O + S-Adenosyl-homocysteine <-> Homocysteine + Adenosine  (cytosol)
   Genes: SWIT_RS13545

16. O-acetyl-L-homoserine:hydrogen sulfide S-(3-amino-3-carboxypropyl)transferase, EC 2.5.1.49, 4.2.99.10
   H2S + O-Acetyl-L-homoserine -> Acetate + Homocysteine  (cytosol)
   Genes: SWIT_RS06485 and SWIT_RS06095

17. Acetyl-CoA:L-homoserine O-acetyltransferase, EC 2.3.1.31
   Acetyl-CoA + L-Homoserine -> CoA + O-Acetyl-L-homoserine  (cytosol)
   Genes: SWIT_RS15195

18. Succinyl-CoA:L-homoserine O-succinyltransferase, EC 2.3.1.46
   Succinyl-CoA + L-Homoserine -> CoA + O-Succinyl-L-homoserine  (cytosol)
   Genes: SWIT_RS02985

19. O-Succinyl-L-homoserine succinate-lyase (deaminating; 2-oxobutanoate-forming), EC 2.5.1.48, 4.3.1.-
   H2O + O-Succinyl-L-homoserine -> NH3 + Succinate + H+ + 2-Oxobutyrate  (cytosol)
   Genes: SWIT_RS15935 and SWIT_RS04360

Genes: SWIT_RS22355, SWIT_RS18130, SWIT_RS20000, SWIT_RS06155, SWIT_RS07050, SWIT_RS06485, SWIT_RS06095, SWIT_RS24180, SWIT_RS13340, SWIT_RS19075, SWIT_RS17030, SWIT_RS15935, SWIT_RS04360, SWIT_RS00375, SWIT_RS17955, SWIT_RS15195, SWIT_RS23865, SWIT_RS12145, SWIT_RS12140, SWIT_RS09850, SWIT_RS13545, SWIT_RS02985